Lysine metabolism in Bacteroides uniformis ATCC 8492
Subsystem of Bacteroides uniformis ATCC 8492 (cgj-tang/MAMBO_MCMC_run), a genome-scale metabolic model of Bacteroides uniformis ATCC 8492. It holds 4 reactions and 1 gene.
The model file names no subsystems; reactions are grouped by the subsystem or pathway that their identifiers have in BiGG, VMH, KEGG or MetaCyc, so a group may be only a fragment of its pathway.

reaction | equation | compartment | EC | gene rule | PMID
26DAPLLAT: L,L-diaminopimelate aminotransferase | LL-2,6-Diaminoheptanedioate + 2-Oxoglutarate ⇌ L-glutamate(1-) + Water + proton + 2,3,4,5-Tetrahydrodipicolinate | cytosol | 2.6.1.83 | 411479.10.peg.1984 [g4] | -
AADSACYCL: 2-Aminoadipate 6-semialdehyde | L-allysine → Water + proton + 1-piperideine-6-carboxylate | cytosol | 1.4.1.18 | - | -
AOXHEXCYCL: 6-Amino-2-oxohexanoate cyclation | 6-amino-2-oxohexanoic acid ⇌ 1-piperideine-2-carboxylate + Water | cytosol | - | - | -
L2A6ODs: L-2-Amino-6-oxopimelate conversion to 2,3,4,5-Tetrahydrodipicolinate (spontaneous) | L-2-Amino-6-oxopimelate → Water + proton + 2,3,4,5-Tetrahydrodipicolinate | cytosol | - | - | -